Oxidative Phosphorylation in Staphylococcus hyicus
Subsystem of KBase model GCF_000816085.1, a genome-scale metabolic model of Staphylococcus hyicus. It holds 10 reactions and 16 genes.
The model file names no subsystems; reactions are grouped by the subsystem or pathway that their identifiers have in BiGG, VMH, KEGG or MetaCyc, so a group may be only a fragment of its pathway.

reaction | equation | compartment | EC | gene rule | PMID
hydrogenase (ubiquinone-8: 2 protons) | 2 H+ [cytosol] + H2 [cytosol] + Ubiquinone-8 [cytosol] -> 2 H+ [extracellular space] + Ubiquinol-8 [cytosol] | several | 1.18.99.1 | SHYC_RS08660 | -
succinate dehyrdogenase | FADH2 + Ubiquinone-8 -> FAD + H+ + Ubiquinol-8 | cytosol | - | (sdhB [SHYC_RS08380] and sdhA [SHYC_RS08385]) or SHYC_RS08390 | -
quinone reductase | NADH + H+ + 2-Demethylmenaquinone 8 -> NAD + 2-Demethylmenaquinol 8 | cytosol | 1.6.5.2, 1.6.5.3 | SHYC_RS09330 and SHYC_RS09345 and SHYC_RS01945 | -
lactate oxidation | L-Lactate + Ubiquinone-8 -> Pyruvate + Ubiquinol-8 | cytosol | 1.1.2.3 | SHYC_RS00445 and SHYC_RS05625 | -
Nitrate reductase (Ubiquinol-8) | 2 H+ [cytosol] + Nitrate [cytosol] + Ubiquinol-8 [cytosol] -> H2O [cytosol] + 2 H+ [extracellular space] + Nitrite [cytosol] + Ubiquinone-8 [cytosol] | several | 1.7.99.4 | narJ [SHYC_RS02395] and narI [SHYC_RS02400] and SHYC_RS02385 and narH [SHYC_RS02390] | -
Nitrate reductase (Menaquinol-8) | 2 H+ [cytosol] + Nitrate [cytosol] + Menaquinol 8 [cytosol] <-> H2O [cytosol] + 2 H+ [extracellular space] + Nitrite [cytosol] + Menaquinone 8 [cytosol] | several | - | nirB [SHYC_RS02365] or (SHYC_RS02385 and narJ [SHYC_RS02395] and narH [SHYC_RS02390] and narI [SHYC_RS02400]) | -
NADH dehydrogenase (menaquinone-8 & 0 protons) | NADH + H+ + Menaquinone 8 -> NAD + Menaquinol 8 | cytosol | 1.6.5.3 | SHYC_RS09330 and SHYC_RS09345 and SHYC_RS01945 | -
cytochrome oxidase bd (menaquinol-8: 2 protons) | 0.5 O2 [cytosol] + 2 H+ [cytosol] + Menaquinol 8 [cytosol] -> H2O [cytosol] + 2 H+ [extracellular space] + Menaquinone 8 [cytosol] | several | - | SHYC_RS08660 or SHYC_RS08655 or SHYC_RS08390 | -
glycerol-3-phosphate dehydrogenase (menaquinone-8) | Glycerol-3-phosphate + Menaquinone 8 -> Glycerone-phosphate + Menaquinol 8 | cytosol | 1.1.99.5 | SHYC_RS07650 | -
L-Lactate dehydrogenase (menaquinone) | L-Lactate + Menaquinone 8 -> Pyruvate + Menaquinol 8 | cytosol | 1.1.2.3 | SHYC_RS00445 and SHYC_RS05625 | -